# Metabolic pathways - Candidatus Desulfovibrio trichonymphae (part 3 of 4)
KEGG pathway dtr01100
Organism: Candidatus Desulfovibrio trichonymphae (Prokaryotes > Bacteria > Thermodesulfobacteriota > Desulfovibrio)
Projected from a reference pathway through KEGG orthologs, so not all of it need apply to this organism.

Methionine biosynthesis, aspartate => homoserine => methionine (module M00017, partly present)
5. O-Succinyl-L-homoserine <=> L-Cystathionine. Reaction R03260. No gene is listed for this step.
6. From the product of step 3: L-Homoserine <=> O-Phospho-L-homoserine. Reaction R01771. No gene is listed for this step.
7. O-Phospho-L-homoserine <=> L-Cystathionine. Reaction R13363. No gene is listed for this step.
8. L-Cystathionine <=> L-Homocysteine. Reaction R01286. No gene is listed for this step.
9. L-Homocysteine <=> L-Methionine. 5-Methyltetrahydrofolate + L-Homocysteine <=> Tetrahydrofolate + L-Methionine (R00946, EC 2.1.1.13). Catalysed by 5-methyltetrahydrofolate--homocysteine methyltransferase: metH (RSDT_0316).

PreQ1 biosynthesis, GTP => 7-Aminomethyl-7-deazaguanine (module M00988, partly present)
1. GTP <=> Formamidopyrimidine nucleoside triphosphate. GTP + H2O <=> Formamidopyrimidine nucleoside triphosphate (R00428, EC 3.5.4.16). Catalysed by GTP cyclohydrolase IB: folE (RSDT_0293).
2. Formamidopyrimidine nucleoside triphosphate <=> 2,5-Diaminopyrimidine nucleoside triphosphate. Formamidopyrimidine nucleoside triphosphate + H2O <=> 2,5-Diaminopyrimidine nucleoside triphosphate + Formate (R05046, EC 3.5.4.16). Catalysed by GTP cyclohydrolase IB: folE.
3. 2,5-Diaminopyrimidine nucleoside triphosphate <=> 2,5-Diamino-6-(5'-triphosphoryl-3',4'-trihydroxy-2'-oxopentyl)-amino-4-oxopyrimidine (R05048, EC 3.5.4.16). Catalysed by GTP cyclohydrolase IB: folE.
4. 2,5-Diamino-6-(5'-triphosphoryl-3',4'-trihydroxy-2'-oxopentyl)-amino-4-oxopyrimidine <=> 7,8-Dihydroneopterin 3'-triphosphate. 7,8-Dihydroneopterin 3'-triphosphate + H2O <=> 2,5-Diamino-6-(5'-triphosphoryl-3',4'-trihydroxy-2'-oxopentyl)-amino-4-oxopyrimidine (R04639, EC 3.5.4.16). Catalysed by GTP cyclohydrolase IB: folE.
5. 7,8-Dihydroneopterin 3'-triphosphate <=> 6-Carboxy-5,6,7,8-tetrahydropterin. 7,8-Dihydroneopterin 3'-triphosphate + H2O <=> 6-Carboxy-5,6,7,8-tetrahydropterin + Acetaldehyde + Triphosphate (R09959, EC 4.1.2.50). Catalysed by 6-pyruvoyltetrahydropterin/6-carboxytetrahydropterin synthase: queD (RSDT_0560).
6. 6-Carboxy-5,6,7,8-tetrahydropterin <=> 7-Carboxy-7-carbaguanine. Reaction R10002. No gene is listed for this step.
7. 7-Carboxy-7-carbaguanine <=> 7-Cyano-7-carbaguanine. Reaction R09978. No gene is listed for this step.
8. 7-Cyano-7-carbaguanine <=> 7-Aminomethyl-7-carbaguanine. 7-Aminomethyl-7-carbaguanine + 2 NADP+ <=> 7-Cyano-7-carbaguanine + 2 NADPH + 2 H+ (R07605, EC 1.7.1.13). Catalysed by 7-cyano-7-deazaguanine reductase: queF (RSDT_0146).

Thiamine biosynthesis, prokaryotes, AIR (+ DXP/tyrosine) => TMP/TPP (module M00127, partly present)
1. Sulfur-carrier protein <=> Adenylyl-[sulfur-carrier protein]. Reaction R07459. No gene is listed for this step.
2. Adenylyl-[sulfur-carrier protein] <=> Thiocarboxy-[sulfur-carrier protein]. Reaction R07461. No gene is listed for this step.
3. New starting compound: L-Tyrosine <=> Iminoglycine. L-Tyrosine + S-Adenosyl-L-methionine + Reduced acceptor <=> Iminoglycine + 4-Cresol + 5'-Deoxyadenosine + L-Methionine + Acceptor (R10246, EC 4.1.99.19). Catalysed by 2-iminoacetate synthase: thiH (RSDT_0014).
4. 1-Deoxy-D-xylulose 5-phosphate + Iminoglycine + Thiocarboxy-[sulfur-carrier protein] <=> 2-[(2R,5Z)-2-Carboxy-4-methylthiazol-5(2H)-ylidene]ethyl phosphate. 1-Deoxy-D-xylulose 5-phosphate + Iminoglycine + Thiocarboxy-[sulfur-carrier protein] <=> 2-[(2R,5Z)-2-Carboxy-4-methylthiazol-5(2H)-ylidene]ethyl phosphate + Sulfur-carrier protein + 2 H2O (R10247, EC 2.8.1.10). Catalysed by thiazole synthase: thiG (RSDT_1061).
5. 2-[(2R,5Z)-2-Carboxy-4-methylthiazol-5(2H)-ylidene]ethyl phosphate <=> 2-(2-Carboxy-4-methylthiazol-5-yl)ethyl phosphate. Reaction R09977. No gene is listed for this step.
6. New starting compound: Aminoimidazole ribotide <=> 4-Amino-2-methyl-5-(phosphooxymethyl)pyrimidine. Reaction R03472. No gene is listed for this step.
7. 4-Amino-2-methyl-5-(phosphooxymethyl)pyrimidine <=> 4-Amino-5-hydroxymethyl-2-methylpyrimidine diphosphate. ATP + 4-Amino-2-methyl-5-(phosphooxymethyl)pyrimidine <=> ADP + 4-Amino-5-hydroxymethyl-2-methylpyrimidine diphosphate (R04509, EC 2.7.4.7). Catalysed by hydroxymethylpyrimidine/phosphomethylpyrimidine kinase: thiD (RSDT_0443).
8. 4-Amino-5-hydroxymethyl-2-methylpyrimidine diphosphate + 2-(2-Carboxy-4-methylthiazol-5-yl)ethyl phosphate <=> Thiamin monophosphate. 4-Amino-5-hydroxymethyl-2-methylpyrimidine diphosphate + 2-(2-Carboxy-4-methylthiazol-5-yl)ethyl phosphate <=> Thiamin monophosphate + Diphosphate + CO2 (R10712, EC 2.5.1.3). Catalysed by thiamine-phosphate pyrophosphorylase: thiE (RSDT_0808).
9. Thiamin monophosphate <=> Thiamin diphosphate. ATP + Thiamin monophosphate <=> ADP + Thiamin diphosphate (R00617, EC 2.7.4.16). Catalysed by thiamine-monophosphate kinase: thiL (RSDT_1068).

Shikimate pathway, phosphoenolpyruvate + erythrose-4P => chorismate (module M00022, partly present)
1. Phosphoenolpyruvate + D-Erythrose 4-phosphate <=> 2-Dehydro-3-deoxy-D-arabino-heptonate 7-phosphate. Reaction R01826. No gene is listed for this step.
2. 2-Dehydro-3-deoxy-D-arabino-heptonate 7-phosphate <=> 3-Dehydroquinate. Reaction R03083. No gene is listed for this step.
3. 3-Dehydroquinate <=> 3-Dehydroshikimate. 3-Dehydroquinate <=> 3-Dehydroshikimate + H2O (R03084, EC 4.2.1.10). Catalysed by 3-dehydroquinate dehydratase II: aroQ (RSDT_0564).
4. 3-Dehydroshikimate <=> Shikimate. Reaction R02413. No gene is listed for this step.
5. Shikimate <=> Shikimate 3-phosphate. ATP + Shikimate <=> ADP + Shikimate 3-phosphate (R02412, EC 2.7.1.71). Catalysed by shikimate kinase: aroL (RSDT_0165), aroK (RSDT_0983).
6. Shikimate 3-phosphate <=> 5-O-(1-Carboxyvinyl)-3-phosphoshikimate. Phosphoenolpyruvate + Shikimate 3-phosphate <=> Orthophosphate + 5-O-(1-Carboxyvinyl)-3-phosphoshikimate (R03460, EC 2.5.1.19). Catalysed by 3-phosphoshikimate 1-carboxyvinyltransferase: aroA (RSDT_0003).
7. 5-O-(1-Carboxyvinyl)-3-phosphoshikimate <=> Chorismate. 5-O-(1-Carboxyvinyl)-3-phosphoshikimate <=> Chorismate + Orthophosphate (R01714, EC 4.2.3.5). Catalysed by chorismate synthase: aroC (RSDT_0217).

Guanine ribonucleotide biosynthesis, IMP => GDP,GTP (module M00050, partly present)
1. IMP <=> Xanthosine 5'-phosphate. IMP + NAD+ + H2O <=> Xanthosine 5'-phosphate + NADH + H+ (R01130, EC 1.1.1.205). Catalysed by IMP dehydrogenase: guaB (RSDT_0986).
2. Xanthosine 5'-phosphate <=> GMP. ATP + Xanthosine 5'-phosphate + Ammonia <=> AMP + Diphosphate + GMP (R01230, EC 6.3.5.2). Catalysed by GMP synthase (glutamine-hydrolysing): guaA (RSDT_0987). Alternatively: ATP + Xanthosine 5'-phosphate + L-Glutamine + H2O <=> AMP + Diphosphate + GMP + L-Glutamate (R01231, EC 6.3.5.2). Catalysed by GMP synthase (glutamine-hydrolysing): guaA.
3. GMP <=> GDP. ATP + GMP <=> ADP + GDP (R00332, EC 2.7.4.8). Catalysed by guanylate kinase: gmk (RSDT_0667).
4. GDP <=> GTP. Reaction R00330. No gene is listed for this step.

Fatty acid biosynthesis, initiation (module M00082, partly present)
1. Acetyl-CoA <=> Malonyl-CoA. ATP + Acetyl-CoA + HCO3- <=> ADP + Orthophosphate + Malonyl-CoA (R00742, EC 6.4.1.2). Catalysed by acetyl-CoA carboxylase carboxyl transferase subunit alpha: accAD (RSDT_0693).
2. Malonyl-CoA <=> Malonyl-[acyl-carrier protein]. Malonyl-CoA + Acyl-carrier protein <=> CoA + Malonyl-[acyl-carrier protein] (R01626, EC 2.3.1.39). Catalysed by [acyl-carrier-protein] S-malonyltransferase: fabD (RSDT_0201).
3. From the substrate of step 1: Acetyl-CoA <=> Acetyl-[acyl-carrier protein]. Reaction R01624. No gene is listed for this step.
4. Acetyl-[acyl-carrier protein] + Malonyl-[acyl-carrier protein] <=> Acetoacetyl-[acp]. Reaction R04355 (fabF), as in step 1 of module M00083.
Alternative to steps 3-4: Acetyl-CoA + Malonyl-[acyl-carrier protein] <=> Acetoacetyl-[acp]. Acetyl-CoA + Malonyl-[acyl-carrier protein] <=> Acetoacetyl-[acp] + CoA + CO2 (R10707, EC 2.3.1.180). Catalysed by 3-oxoacyl-[acyl-carrier-protein] synthase III: fabH (RSDT_0845).

Pyrimidine deoxyribonucleotide biosynthesis, UDP => dTTP (module M00938, partly present)
1. UDP <=> dUDP. dUDP + Thioredoxin disulfide + H2O <=> Thioredoxin + UDP (R02018, EC 1.17.4.1). Catalysed by ribonucleoside-diphosphate reductase alpha chain: nrdJ (RSDT_0254).
2. dUDP <=> dUTP. Reaction R02331. No gene is listed for this step.
3. dUTP <=> dUMP. dUTP + H2O <=> dUMP + Diphosphate (R02100, EC 3.6.1.23). Catalysed by dUTP diphosphatase: dut (RSDT_0406).
4. dUMP <=> dTMP. 5,10-Methylenetetrahydrofolate + dUMP + NADPH + H+ <=> Tetrahydrofolate + dTMP + NADP+ (R06613, EC 2.1.1.148). Catalysed by thymidylate synthase (FAD): thyX (RSDT_0682).
5. dTMP <=> dTDP. ATP + dTMP <=> ADP + dTDP (R02094, EC 2.7.4.9). Catalysed by dTMP kinase: tmk (RSDT_0637).
6. dTDP <=> dTTP. Reaction R02093. No gene is listed for this step.

Phenylalanine biosynthesis, chorismate => phenylpyruvate => phenylalanine (module M00024, partly present)
1. Chorismate <=> Prephenate (R01715, EC 5.4.99.5). Catalysed by chorismate mutase / prephenate dehydratase: pheA (RSDT_0004); chorismate mutase / prephenate dehydrogenase: tyrA (RSDT_0002).
2. Prephenate <=> Phenylpyruvate. Prephenate <=> Phenylpyruvate + H2O + CO2 (R01373, EC 4.2.1.51). Catalysed by chorismate mutase / prephenate dehydratase: pheA.
3. Phenylpyruvate <=> L-Phenylalanine. L-Phenylalanine + 2-Oxoglutarate <=> Phenylpyruvate + L-Glutamate (R00694, EC 2.6.1.1, 2.6.1.9). Catalysed by aspartate aminotransferase: aspB (RSDT_0548); histidinol-phosphate aminotransferase: hisC; aspartate aminotransferase: yhdR (RSDT_0562).

Tyrosine biosynthesis, chorismate => HPP => tyrosine (module M00025, partly present)
1. Chorismate <=> Prephenate. Reaction R01715 (pheA, tyrA), as in step 1 of module M00024.
2. Prephenate <=> 3-(4-Hydroxyphenyl)pyruvate. Prephenate + NAD+ <=> 3-(4-Hydroxyphenyl)pyruvate + CO2 + NADH + H+ (R01728, EC 1.3.1.12). Catalysed by chorismate mutase / prephenate dehydrogenase: tyrA.
3. 3-(4-Hydroxyphenyl)pyruvate <=> L-Tyrosine. L-Tyrosine + 2-Oxoglutarate <=> 3-(4-Hydroxyphenyl)pyruvate + L-Glutamate (R00734, EC 2.6.1.1, 2.6.1.9). Catalysed by aspartate aminotransferase: aspB; histidinol-phosphate aminotransferase: hisC; aspartate aminotransferase: yhdR.

Adenine ribonucleotide biosynthesis, IMP => ADP,ATP (module M00049, partly present)
1. IMP <=> N6-(1,2-Dicarboxyethyl)-AMP. GTP + IMP + L-Aspartate <=> GDP + Orthophosphate + N6-(1,2-Dicarboxyethyl)-AMP (R01135, EC 6.3.4.4). Catalysed by adenylosuccinate synthase: purA (RSDT_1024).
2. N6-(1,2-Dicarboxyethyl)-AMP <=> AMP. N6-(1,2-Dicarboxyethyl)-AMP <=> Fumarate + AMP (R01083, EC 4.3.2.2). Catalysed by adenylosuccinate lyase: purB.
3. AMP <=> ADP. ATP + AMP <=> 2 ADP (R00127, EC 2.7.4.3). Catalysed by adenylate kinase: adk (RSDT_0192).
4. ADP <=> ATP. Reaction R00331. No gene is listed for this step.

Pyrimidine ribonucleotide biosynthesis, UMP => UDP/UTP,CDP/CTP (module M00052, partly present)
1. UMP <=> UDP. ATP + UMP <=> ADP + UDP (R00158, EC 2.7.4.22). Catalysed by uridylate kinase: pyrH (RSDT_0576).
2. UDP <=> UTP. Reaction R00156. No gene is listed for this step.
3. UTP <=> CTP. ATP + UTP + Ammonia <=> ADP + Orthophosphate + CTP (R00571, EC 6.3.4.2). Catalysed by CTP synthase: pyrG (RSDT_0997). Alternatively: ATP + UTP + L-Glutamine + H2O <=> ADP + Orthophosphate + CTP + L-Glutamate (R00573, EC 6.3.4.2). Catalysed by CTP synthase: pyrG.
4. CTP <=> CDP. Reaction R00570. No gene is listed for this step.

C1-unit interconversion, prokaryotes (module M00140, partly present)
1. Tetrahydrofolate <=> 5,10-Methylenetetrahydrofolate. 5,10-Methylenetetrahydrofolate + Glycine + H2O <=> Tetrahydrofolate + L-Serine (R00945, EC 2.1.2.1). Catalysed by glycine hydroxymethyltransferase: glyA (RSDT_0841).
2. 5,10-Methylenetetrahydrofolate <=> 5,10-Methenyltetrahydrofolate. 5,10-Methylenetetrahydrofolate + NADP+ <=> 5,10-Methenyltetrahydrofolate + NADPH (R01220, EC 1.5.1.5). Catalysed by methylenetetrahydrofolate dehydrogenase (NADP+) / methenyltetrahydrofolate cyclohydrolase: folD (RSDT_0948).
3. 5,10-Methenyltetrahydrofolate <=> 10-Formyltetrahydrofolate. 5,10-Methenyltetrahydrofolate + H2O <=> 10-Formyltetrahydrofolate + H+ (R01655, EC 3.5.4.9). Catalysed by methylenetetrahydrofolate dehydrogenase (NADP+) / methenyltetrahydrofolate cyclohydrolase: folD.
4. 10-Formyltetrahydrofolate <=> Tetrahydrofolate. Reaction R00943. No gene is listed for this step.

Pantothenate biosynthesis, valine/L-aspartate => pantothenate (module M00119, partly present)
1. L-Valine <=> 3-Methyl-2-oxobutanoic acid. Reaction R01214 (ilvE), as in step 5 of module M00019.
2. 3-Methyl-2-oxobutanoic acid <=> 2-Dehydropantoate. 5,10-Methylenetetrahydrofolate + 3-Methyl-2-oxobutanoic acid + H2O <=> Tetrahydrofolate + 2-Dehydropantoate (R01226, EC 2.1.2.11). Catalysed by 3-methyl-2-oxobutanoate hydroxymethyltransferase: panB (RSDT_0655).
3. 2-Dehydropantoate <=> (R)-Pantoate. Reaction R02472. No gene is listed for this step.
4. New starting compound: L-Aspartate <=> beta-Alanine. Reaction R00489. No gene is listed for this step.
5. (R)-Pantoate + beta-Alanine <=> Pantothenate. ATP + (R)-Pantoate + beta-Alanine <=> AMP + Diphosphate + Pantothenate (R02473, EC 6.3.2.1). Catalysed by pantoate--beta-alanine ligase: panC (RSDT_0215).

Isoleucine biosynthesis, pyruvate => 2-oxobutanoate (module M00535, partly present)
1. Pyruvate <=> (R)-2-Methylmalate. Reaction R07399. No gene is listed for this step.
2. (R)-2-Methylmalate <=> 2-Methylmaleate. (R)-2-Methylmalate <=> 2-Methylmaleate + H2O (R03896, EC 4.2.1.35). Catalysed by 3-isopropylmalate/(R)-2-methylmalate dehydratase large subunit: leuC; 3-isopropylmalate/(R)-2-methylmalate dehydratase small subunit: leuD.
3. 2-Methylmaleate <=> D-erythro-3-Methylmalate. 2-Methylmaleate + H2O <=> D-erythro-3-Methylmalate (R03898, EC 4.2.1.35). Catalysed by 3-isopropylmalate/(R)-2-methylmalate dehydratase large subunit: leuC; 3-isopropylmalate/(R)-2-methylmalate dehydratase small subunit: leuD.
4. D-erythro-3-Methylmalate <=> 2-Oxobutanoate. 2-Oxobutanoate + CO2 + NADH + H+ <=> D-erythro-3-Methylmalate + NAD+ (R00994, EC 1.1.1.85). Catalysed by 3-isopropylmalate dehydrogenase: leuB.

Thiamine salvage pathway, HMP/HET => TMP (module M00899, partly present)
1. 5-(2-Hydroxyethyl)-4-methylthiazole <=> 4-Methyl-5-(2-phosphooxyethyl)thiazole. Reaction R04448. No gene is listed for this step.
2. New starting compound: 4-Amino-5-hydroxymethyl-2-methylpyrimidine <=> 4-Amino-2-methyl-5-(phosphooxymethyl)pyrimidine. ATP + 4-Amino-5-hydroxymethyl-2-methylpyrimidine <=> ADP + 4-Amino-2-methyl-5-(phosphooxymethyl)pyrimidine (R03471, EC 2.7.1.49). Catalysed by hydroxymethylpyrimidine/phosphomethylpyrimidine kinase: thiD.
3. 4-Amino-2-methyl-5-(phosphooxymethyl)pyrimidine <=> 4-Amino-5-hydroxymethyl-2-methylpyrimidine diphosphate. Reaction R04509 (thiD), as in step 7 of module M00127.
4. 4-Amino-5-hydroxymethyl-2-methylpyrimidine diphosphate + 4-Methyl-5-(2-phosphooxyethyl)thiazole <=> Thiamin monophosphate. 4-Amino-5-hydroxymethyl-2-methylpyrimidine diphosphate + 4-Methyl-5-(2-phosphooxyethyl)thiazole <=> Diphosphate + Thiamin monophosphate (R03223, EC 2.5.1.3). Catalysed by thiamine-phosphate pyrophosphorylase: thiE.

GDP-D-Rha4N biosynthesis, Fru-6P => GDP-D-Rha4N (module M01006, partly present)
1. D-Fructose 6-phosphate <=> D-Mannose 6-phosphate. D-Mannose 6-phosphate <=> D-Fructose 6-phosphate (R00772, EC 5.3.1.8). Catalysed by mannose-1-phosphate guanylyltransferase / mannose-6-phosphate isomerase: manC (RSDT_0627).
2. D-Mannose 6-phosphate <=> D-Mannose 1-phosphate. Reaction R01818. No gene is listed for this step.
3. D-Mannose 1-phosphate <=> GDP-mannose. GTP + D-Mannose 1-phosphate <=> Diphosphate + GDP-mannose (R00885, EC 2.7.7.13). Catalysed by mannose-1-phosphate guanylyltransferase / mannose-6-phosphate isomerase: manC.
4. GDP-mannose <=> GDP-4-dehydro-6-deoxy-D-mannose. Reaction R00888. No gene is listed for this step.
5. GDP-4-dehydro-6-deoxy-D-mannose <=> GDP-4-amino-4,6-dideoxy-alpha-D-mannose. GDP-4-amino-4,6-dideoxy-alpha-D-mannose + 2-Oxoglutarate <=> GDP-4-dehydro-6-deoxy-D-mannose + L-Glutamate (R10460, EC 2.6.1.102). Catalysed by perosamine synthetase: RSDT_0946.

Methionine degradation (module M00035, partly present)
1. L-Methionine <=> S-Adenosyl-L-methionine. Orthophosphate + Diphosphate + S-Adenosyl-L-methionine <=> ATP + L-Methionine + H2O (R00177, EC 2.5.1.6). Catalysed by S-adenosylmethionine synthetase: metK (RSDT_0216).
2. S-Adenosyl-L-methionine <=> S-Adenosyl-L-homocysteine. Reaction R04858. No gene is listed for this step.
3. S-Adenosyl-L-homocysteine <=> L-Homocysteine. S-Adenosyl-L-homocysteine + H2O <=> Adenosine + L-Homocysteine (R00192, EC 3.13.2.1). Catalysed by adenosylhomocysteinase: ahcY (RSDT_0884).
4. L-Serine + L-Homocysteine <=> L-Cystathionine. Reaction R01290. No gene is listed for this step.

Polyamine biosynthesis, arginine => agmatine => putrescine => spermidine (module M00133, partly present)
1. L-Arginine <=> Agmatine. L-Arginine <=> Agmatine + CO2 (R00566, EC 4.1.1.19). Catalysed by arginine decarboxylase: speA (RSDT_0577).
2. Agmatine <=> Putrescine. Agmatine + H2O <=> Putrescine + Urea (R01157, EC 3.5.3.11). Catalysed by agmatinase: speB (RSDT_0656).
3. New starting compound: S-Adenosyl-L-methionine <=> S-Adenosylmethioninamine. Reaction R00178. No gene is listed for this step.
4. S-Adenosylmethioninamine + Putrescine <=> Spermidine. Reaction R01920. No gene is listed for this step.

UDP-Glc biosynthesis, Glc => UDP-Glc (module M00549, partly present)
1. alpha-D-Glucose <=> alpha-D-Glucose 6-phosphate. Reaction R01786 or R02189. No gene is listed for this step.
2. alpha-D-Glucose 6-phosphate <=> D-Glucose 1-phosphate. D-Glucose 1-phosphate <=> alpha-D-Glucose 6-phosphate (R00959, EC 5.4.2.2). Catalysed by phosphoglucomutase: pgm (RSDT_0341).
3. D-Glucose 1-phosphate <=> UDP-glucose. UTP + D-Glucose 1-phosphate <=> Diphosphate + UDP-glucose (R00289, EC 2.7.7.9). Catalysed by UTP--glucose-1-phosphate uridylyltransferase: galU (RSDT_0062).

CDP-Abe biosynthesis, Glc-1P => CDP-Abe (module M01030, partly present)
1. D-Glucose 1-phosphate <=> CDP-glucose. CTP + D-Glucose 1-phosphate <=> Diphosphate + CDP-glucose (R00956, EC 2.7.7.33). Catalysed by glucose-1-phosphate cytidylyltransferase: rfbF (RSDT_0482).
2. CDP-glucose <=> CDP-4-dehydro-6-deoxy-D-glucose. CDP-glucose <=> CDP-4-dehydro-6-deoxy-D-glucose + H2O (R02426, EC 4.2.1.45). Catalysed by CDP-glucose 4,6-dehydratase: rfbG (RSDT_0483).
3. CDP-4-dehydro-6-deoxy-D-glucose <=> CDP-4-dehydro-3,6-dideoxy-D-glucose. Reaction R03391 or R03392. No gene is listed for this step.
4. CDP-4-dehydro-3,6-dideoxy-D-glucose <=> CDP-abequose. Reaction R08711. No gene is listed for this step.

Further reactions
2-Oxoglutarate <=> L-Glutamate. L-Glutamate + NADP+ + H2O <=> 2-Oxoglutarate + Ammonia + NADPH + H+ (R00248, EC 1.4.1.13). Catalysed by glutamate synthase (NADPH) large chain: gltB2 (RSDT_0397); glutamate synthase (NADPH) small chain: nfnA (RSDT_0235).
6-(Hydroxymethyl)-7,8-dihydropterin <=> 6-Hydroxymethyl-7,8-dihydropterin diphosphate. ATP + 6-(Hydroxymethyl)-7,8-dihydropterin <=> AMP + 6-Hydroxymethyl-7,8-dihydropterin diphosphate (R03503, EC 2.7.6.3). Catalysed by 2-amino-4-hydroxy-6-hydroxymethyldihydropteridine diphosphokinase: folK (RSDT_0336).
6-(Hydroxymethyl)-7,8-dihydropterin <=> Dihydropteroate. 6-(Hydroxymethyl)-7,8-dihydropterin + 4-Aminobenzoate <=> Dihydropteroate + H2O (R03066, EC 2.5.1.15). Catalysed by dihydropteroate synthase: folP (RSDT_0722).
6-Hydroxymethyl-7,8-dihydropterin diphosphate <=> Dihydropteroate. 6-Hydroxymethyl-7,8-dihydropterin diphosphate + 4-Aminobenzoate <=> Diphosphate + Dihydropteroate (R03067, EC 2.5.1.15). Catalysed by dihydropteroate synthase: folP.
Dihydropteroate <=> Dihydrofolate. ATP + Dihydropteroate + L-Glutamate <=> ADP + Orthophosphate + Dihydrofolate (R02237, EC 6.3.2.12, 6.3.2.17). Catalysed by dihydrofolate synthase / folylpolyglutamate synthase: folC (RSDT_0746).
trans-Anhydromevalonate 5-phosphate <=> Isopentenyl phosphate. trans-Anhydromevalonate 5-phosphate <=> Isopentenyl phosphate + CO2 (R12895, EC 4.1.1.126). Catalysed by flavin prenyltransferase: ubiX (RSDT_0422).
L-Glutamate <=> L-Glutamyl-tRNA(Glu). tRNA(Glu) + L-Glutamate + ATP <=> L-Glutamyl-tRNA(Glu) + Diphosphate + AMP (R05578, EC 6.1.1.17). Catalysed by glutamyl-tRNA synthetase: gltX (RSDT_1033).
2-Phosphoglycolate <=> Glycolate. 2-Phosphoglycolate + H2O <=> Glycolate + Orthophosphate (R01334, EC 3.1.3.18). Catalysed by phosphoglycolate phosphatase: gph (RSDT_0186), gph (RSDT_0650).
Demethylmenaquinol <=> Menaquinol. Demethylmenaquinol + S-Adenosyl-L-methionine <=> Menaquinol + S-Adenosyl-L-homocysteine (R09736, EC 2.1.1.163). Catalysed by demethylmenaquinone methyltransferase / 2-methoxy-6-polyprenyl-1,4-benzoquinol methylase: menG (RSDT_0455).
4-Hydroxybenzoate + all-trans-Polyprenyl diphosphate <=> 4-Hydroxy-3-polyprenylbenzoate. all-trans-Polyprenyl diphosphate + 4-Hydroxybenzoate <=> 4-Hydroxy-3-polyprenylbenzoate + Diphosphate (R05000, EC 2.5.1.39). Catalysed by 4-hydroxybenzoate polyprenyltransferase: ubiA (RSDT_0144).
4-Hydroxy-3-polyprenylbenzoate <=> 2-Polyprenylphenol. 2-Polyprenylphenol + CO2 <=> 4-Hydroxy-3-polyprenylbenzoate (R04985, EC 4.1.1.98). Catalysed by 4-hydroxy-3-polyprenylbenzoate decarboxylase: ubiD (RSDT_0088); flavin prenyltransferase: ubiX.
2-Methoxy-6-all-trans-polyprenyl-1,4-benzoquinol <=> 5-Methoxy-2-methyl-3-(all-trans-polyprenyl)benzene-1,4-diol. S-Adenosyl-L-methionine + 2-Methoxy-6-all-trans-polyprenyl-1,4-benzoquinol <=> S-Adenosyl-L-homocysteine + 5-Methoxy-2-methyl-3-(all-trans-polyprenyl)benzene-1,4-diol (R09737, EC 2.1.1.201). Catalysed by demethylmenaquinone methyltransferase / 2-methoxy-6-polyprenyl-1,4-benzoquinol methylase: menG.
N-Succinyl-2-L-amino-6-oxoheptanedioate <=> N-Succinyl-LL-2,6-diaminoheptanedioate. N-Succinyl-LL-2,6-diaminoheptanedioate + 2-Oxoglutarate <=> N-Succinyl-2-L-amino-6-oxoheptanedioate + L-Glutamate (R04475, EC 2.6.1.17). Catalysed by acetylornithine/N-succinyldiaminopimelate aminotransferase: argD.
ADP <=> dADP. dADP + Thioredoxin disulfide + H2O <=> Thioredoxin + ADP (R02017, EC 1.17.4.1). Catalysed by ribonucleoside-diphosphate reductase alpha chain: nrdJ.
GDP <=> dGDP. dGDP + Thioredoxin disulfide + H2O <=> GDP + Thioredoxin (R02019, EC 1.17.4.1). Catalysed by ribonucleoside-diphosphate reductase alpha chain: nrdJ.
CDP <=> dCDP. dCDP + Thioredoxin disulfide + H2O <=> Thioredoxin + CDP (R02024, EC 1.17.4.1). Catalysed by ribonucleoside-diphosphate reductase alpha chain: nrdJ.
L-Leucine <=> 4-Methyl-2-oxopentanoate. L-Leucine + 2-Oxoglutarate <=> 4-Methyl-2-oxopentanoate + L-Glutamate (R01090, EC 2.6.1.42). Catalysed by branched-chain amino acid aminotransferase: ilvE.
Oxaloacetate <=> L-Aspartate. L-Aspartate + 2-Oxoglutarate <=> Oxaloacetate + L-Glutamate (R00355, EC 2.6.1.1). Catalysed by aspartate aminotransferase: aspB; aspartate aminotransferase: yhdR.
Coenzyme M 7-mercaptoheptanoylthreonine-phosphate heterodisulfide <=> Coenzyme B + Coenzyme M. Coenzyme B + Coenzyme M + 2 Oxidized ferredoxin <=> Coenzyme M 7-mercaptoheptanoylthreonine-phosphate heterodisulfide + 2 Reduced ferredoxin + 2 H+ (R11931, EC 1.8.7.3). Catalysed by heterodisulfide reductase subunit A2: hdrA (RSDT_0567); heterodisulfide reductase subunit B2: hdrB (RSDT_0566); heterodisulfide reductase subunit C2: hdrC (RSDT_0565).
Coenzyme M 7-mercaptoheptanoylthreonine-phosphate heterodisulfide <=> Coenzyme B + Coenzyme M. Coenzyme B + Coenzyme M + 2 Coenzyme F420 + 2 Reduced ferredoxin + 2 H+ <=> Coenzyme M 7-mercaptoheptanoylthreonine-phosphate heterodisulfide + 2 Reduced coenzyme F420 + 2 Oxidized ferredoxin (R11928, EC 1.8.98.4). Catalysed by heterodisulfide reductase subunit A2: hdrA; heterodisulfide reductase subunit B2: hdrB; heterodisulfide reductase subunit C2: hdrC.
Coenzyme M 7-mercaptoheptanoylthreonine-phosphate heterodisulfide <=> Coenzyme B + Coenzyme M. Coenzyme B + Coenzyme M + 2 Reduced ferredoxin + 2 H+ <=> Coenzyme M 7-mercaptoheptanoylthreonine-phosphate heterodisulfide + 2 Oxidized ferredoxin + 2 Hydrogen (R11943, EC 1.8.98.5). Catalysed by heterodisulfide reductase subunit A2: hdrA; heterodisulfide reductase subunit B2: hdrB; heterodisulfide reductase subunit C2: hdrC.
Coenzyme M 7-mercaptoheptanoylthreonine-phosphate heterodisulfide <=> Coenzyme B + Coenzyme M. Coenzyme B + Coenzyme M + 2 Reduced ferredoxin + 2 CO2 + 2 H+ <=> Coenzyme M 7-mercaptoheptanoylthreonine-phosphate heterodisulfide + 2 Oxidized ferredoxin + 2 Formate (R11944, EC 1.8.98.6). Catalysed by heterodisulfide reductase subunit A2: hdrA; heterodisulfide reductase subunit B2: hdrB; heterodisulfide reductase subunit C2: hdrC.
Anthraniloyl-CoA <=> 2-Methylquinolin-4-ol. Anthraniloyl-CoA + 2 Malonyl-CoA <=> 2-Methylquinolin-4-ol + 3 CO2 + 3 CoA (R12049, EC 2.3.1.-). Catalysed by acyl carrier protein: acpP (RSDT_0843).
Indoleglycerol phosphate <=> Indole. Indoleglycerol phosphate <=> Indole + D-Glyceraldehyde 3-phosphate (R02340, EC 4.2.1.20). Catalysed by tryptophan synthase alpha chain: trpA; tryptophan synthase beta chain: trpB.
D-4'-Phosphopantothenate <=> (R)-4'-Phosphopantothenoyl-L-cysteine. CTP + D-4'-Phosphopantothenate + L-Cysteine <=> CMP + Diphosphate + (R)-4'-Phosphopantothenoyl-L-cysteine (R04231, EC 6.3.2.5). Catalysed by phosphopantothenoylcysteine decarboxylase / phosphopantothenate---cysteine ligase: coaBC (RSDT_0247).
(R)-4'-Phosphopantothenoyl-L-cysteine <=> Pantetheine 4'-phosphate. (R)-4'-Phosphopantothenoyl-L-cysteine <=> Pantetheine 4'-phosphate + CO2 (R03269, EC 4.1.1.36). Catalysed by phosphopantothenoylcysteine decarboxylase / phosphopantothenate---cysteine ligase: coaBC.
Pantetheine 4'-phosphate <=> Dephospho-CoA. ATP + Pantetheine 4'-phosphate <=> Diphosphate + Dephospho-CoA (R03035, EC 2.7.7.3). Catalysed by pantetheine-phosphate adenylyltransferase: coaD (RSDT_0935).
CO2 <=> CO. CO + H2O + 2 Oxidized ferredoxin <=> CO2 + 2 Reduced ferredoxin + 2 H+ (R07157, EC 1.2.7.4). Catalysed by anaerobic carbon-monoxide dehydrogenase iron sulfur subunit: cooF (RSDT_0226).
5,10-Methylenetetrahydrofolate <=> 5-Methyltetrahydrofolate. 5-Methyltetrahydrofolate + NAD+ <=> 5,10-Methylenetetrahydrofolate + NADH + H+ (R07168, EC 1.5.1.54). Catalysed by methylenetetrahydrofolate reductase (NADH): metF (RSDT_0064).
IMP <=> Inosine. IMP + H2O <=> Inosine + Orthophosphate (R01126, EC 3.1.3.5). Catalysed by 5'/3'-nucleotidase: surE (RSDT_0635).
AMP <=> Adenosine. AMP + H2O <=> Adenosine + Orthophosphate (R00183, EC 3.1.3.5). Catalysed by 5'/3'-nucleotidase: surE.
5,6-Dihydrouracil <=> 3-Ureidopropionate. 5,6-Dihydrouracil + H2O <=> 3-Ureidopropionate (R02269, EC 3.5.2.2). Catalysed by dihydropyrimidinase: ygeZ (RSDT_0737).
(R)-5,6-Dihydrothymine <=> (R)-3-Ureidoisobutyrate. (R)-5,6-Dihydrothymine + H2O <=> (R)-3-Ureidoisobutyrate (R03055, EC 3.5.2.2). Catalysed by dihydropyrimidinase: ygeZ.
Dethiobiotin <=> Biotin. Dethiobiotin + Sulfur donor + 2 S-Adenosyl-L-methionine + 2 e- + 2 H+ <=> Biotin + 2 L-Methionine + 2 5'-Deoxyadenosine (R01078, EC 2.8.1.6). Catalysed by biotin synthase: bioB (RSDT_0435).
7,8-Dihydroneopterin 3'-triphosphate <=> 6-Pyruvoyltetrahydropterin. 7,8-Dihydroneopterin 3'-triphosphate <=> 6-Pyruvoyltetrahydropterin + Triphosphate (R04286, EC 4.2.3.12). Catalysed by 6-pyruvoyltetrahydropterin/6-carboxytetrahydropterin synthase: queD.
Ammonia <=> L-Glutamine. ATP + L-Glutamate + Ammonia <=> ADP + Orthophosphate + L-Glutamine (R00253, EC 6.3.1.2). Catalysed by glutamine synthetase: glnA (RSDT_0402).
O-Phospho-L-homoserine <=> L-Threonine. O-Phospho-L-homoserine + H2O <=> L-Threonine + Orthophosphate (R01466, EC 4.2.3.1). Catalysed by threonine synthase: thrC (RSDT_0714).
Pantothenate <=> D-4'-Phosphopantothenate. ATP + Pantothenate <=> ADP + D-4'-Phosphopantothenate (R03018, EC 2.7.1.33). Catalysed by type III pantothenate kinase: coaX (RSDT_0950).
GTP <=> (8S)-3',8-Cyclo-7,8-dihydroguanosine 5'-triphosphate. GTP + S-Adenosyl-L-methionine + Reduced acceptor <=> (8S)-3',8-Cyclo-7,8-dihydroguanosine 5'-triphosphate + 5'-Deoxyadenosine + L-Methionine + Acceptor (R09394, EC 4.1.99.22). Catalysed by GTP 3',8-cyclase: moaA (RSDT_0471).
(8S)-3',8-Cyclo-7,8-dihydroguanosine 5'-triphosphate <=> Precursor Z. (8S)-3',8-Cyclo-7,8-dihydroguanosine 5'-triphosphate + H2O <=> Precursor Z + Diphosphate (R11372, EC 4.6.1.17). Catalysed by cyclic pyranopterin monophosphate synthase: moaC (RSDT_0080).
3-Deoxy-D-manno-octulosonate <=> CMP-3-deoxy-D-manno-octulosonate. CTP + 3-Deoxy-D-manno-octulosonate <=> Diphosphate + CMP-3-deoxy-D-manno-octulosonate (R03351, EC 2.7.7.38). Catalysed by 3-deoxy-manno-octulosonate cytidylyltransferase (CMP-KDO synthetase): kdsB (RSDT_0592).
UDP-alpha-D-galactose <=> UDP-glucose. UDP-glucose <=> UDP-alpha-D-galactose (R00291, EC 5.1.3.2). Catalysed by UDP-glucose 4-epimerase: galE (RSDT_0151), galE (RSDT_0591), RSDT_0942.
1-Acyl-sn-glycerol 3-phosphate <=> Phosphatidate. Phosphatidate + CoA <=> 1-Acyl-sn-glycerol 3-phosphate + Acyl-CoA (R02241, EC 2.3.1.51). Catalysed by 1-acyl-sn-glycerol-3-phosphate acyltransferase: plsC (RSDT_0508).
dTDP-4-oxo-6-deoxy-D-glucose <=> dTDP-4-dehydro-beta-L-rhamnose (R06514, EC 5.1.3.13). Catalysed by dTDP-4-dehydrorhamnose 3,5-epimerase: rfbC (RSDT_0484).
(S)-1-Pyrroline-5-carboxylate <=> L-Proline. L-Proline + NAD+ <=> (S)-1-Pyrroline-5-carboxylate + NADH + H+ (R01248, EC 1.5.1.2). Catalysed by pyrroline-5-carboxylate reductase: proC.
GMP <=> Guanosine. GMP + H2O <=> Guanosine + Orthophosphate (R01227, EC 3.1.3.5). Catalysed by 5'/3'-nucleotidase: surE.
L-Arogenate <=> L-Phenylalanine. L-Arogenate <=> L-Phenylalanine + H2O + CO2 (R00691, EC 4.2.1.51). Catalysed by chorismate mutase / prephenate dehydratase: pheA.
UDP-glucuronate <=> UDP-D-xylose. UDP-glucuronate <=> UDP-D-xylose + CO2 (R01384, EC 4.1.1.35). Catalysed by UDP-glucuronate decarboxylase: ytcB (RSDT_0101).
N-Acylsphingosine <=> Glucosylceramide. UDP-glucose + N-Acylsphingosine <=> UDP + Glucosylceramide (R01497, EC 2.4.1.80). Catalysed by ceramide glucosyltransferase: RSDT_0754.
Nitrite <=> Ammonia. Ammonia + 2 H2O + 6 Ferricytochrome c <=> Nitrite + 6 Ferrocytochrome c + 6 H+ (R05712, EC 1.7.2.2). Catalysed by nitrite reductase (cytochrome c-552): nrfA (RSDT_1042); cytochrome c nitrite reductase small subunit: nrfH (RSDT_1041).
D-Glucose 1-phosphate <=> D-Glucose 6-phosphate (R08639, EC 5.4.2.2). Catalysed by phosphoglucomutase: pgm.
Ubiquinone + NADH + H+ => Ubiquinol + NAD+. Ubiquinone + NADH + H+ + 4 H+ <=> Ubiquinol + NAD+ + 4 H+ (R11945, EC 7.1.1.2). Catalysed by NADH-quinone oxidoreductase subunit C: cooU (RSDT_0229); NADH-quinone oxidoreductase subunit H: cooK (RSDT_0232).
D-Ribose 5-phosphate <=> 5-Phospho-alpha-D-ribose 1-diphosphate. ATP + D-Ribose 5-phosphate <=> AMP + 5-Phospho-alpha-D-ribose 1-diphosphate (R01049, EC 2.7.6.1). Catalysed by ribose-phosphate pyrophosphokinase: prsA (RSDT_0307).
D-Ribose 5-phosphate + D-Glyceraldehyde 3-phosphate + L-Glutamine <=> Pyridoxal phosphate. D-Ribose 5-phosphate + D-Glyceraldehyde 3-phosphate + L-Glutamine <=> Pyridoxal phosphate + L-Glutamate + 3 H2O + Orthophosphate (R10089, EC 4.3.3.6). Catalysed by pyridoxal 5'-phosphate synthase pdxS subunit: pdxS (RSDT_0086); pyridoxal 5'-phosphate synthase pdxT subunit: pdxT (RSDT_0087).
2-Oxoadipate <=> Glutaryl-CoA. 2-Oxoadipate + CoA + NAD+ <=> Glutaryl-CoA + CO2 + NADH + H+ (R01933, EC 1.2.1.-). Catalysed by dihydrolipoyl dehydrogenase: gcvL.
Malonyl-[acyl-carrier protein] + Hexadecanoyl-[acp] <=> 3-Oxostearoyl-[acp]. Hexadecanoyl-[acp] + Malonyl-[acyl-carrier protein] <=> 3-Oxostearoyl-[acp] + Acyl-carrier protein + CO2 (R07762, EC 2.3.1.179). Catalysed by 3-oxoacyl-[acyl-carrier-protein] synthase II: fabF.
3-Oxostearoyl-[acp] <=> (3R)-3-Hydroxyoctadecanoyl-[acyl-carrier protein]. 3-Oxostearoyl-[acp] + NADPH + H+ <=> (3R)-3-Hydroxyoctadecanoyl-[acyl-carrier protein] + NADP+ (R07763, EC 1.1.1.100). Catalysed by 3-oxoacyl-[acyl-carrier protein] reductase: fabG.
(3R)-3-Hydroxyoctadecanoyl-[acyl-carrier protein] <=> (2E)-Octadecenoyl-[acp]. (3R)-3-Hydroxyoctadecanoyl-[acyl-carrier protein] <=> (2E)-Octadecenoyl-[acp] + H2O (R07764, EC 2.3.1.-, 4.2.1.-). Catalysed by 3-hydroxyacyl-[acyl-carrier-protein] dehydratase: fabZ.
(2E)-Octadecenoyl-[acp] <=> Octadecanoyl-[acyl-carrier protein]. (2E)-Octadecenoyl-[acp] + NADH + H+ <=> Octadecanoyl-[acyl-carrier protein] + NAD+ (R07765, EC 1.3.1.9). Catalysed by enoyl-[acyl-carrier protein] reductase I: fabI.
Octanoic acid <=> [Lipoyl-carrier protein E2]-N6-octanoyl-L-lysine. ATP + Octanoic acid + Lipoyl-carrier protein E2 <=> [Lipoyl-carrier protein E2]-N6-octanoyl-L-lysine + AMP + Diphosphate (R12429, EC 6.3.1.20). Catalysed by lipoate---protein ligase: lplA (RSDT_0099).
CoA <=> Acyl-carrier protein. CoA + Apo-[acyl-carrier protein] <=> Adenosine 3',5'-bisphosphate + Acyl-carrier protein (R01625, EC 2.7.8.7, 2.7.8.-). Catalysed by holo-[acyl-carrier protein] synthase: acpS (RSDT_0749); 4'-phosphopantetheinyl transferase: RSDT_0879.
Pantetheine 4'-phosphate <=> Dephospho-CoA. Dephospho-CoA + H2O <=> Pantetheine 4'-phosphate + AMP (R03036, EC 3.6.1.9). Catalysed by nucleoside triphosphate diphosphatase: mazG (RSDT_0296).
Propanoyl-CoA <=> Propanoyl phosphate. Propanoyl-CoA + Orthophosphate <=> Propanoyl phosphate + CoA (R00921, EC 2.3.1.8). Catalysed by phosphate acetyltransferase: pta.
Fumarate <=> L-Aspartate. L-Aspartate <=> Fumarate + Ammonia (R00490, EC 4.3.1.1). Catalysed by aspartate ammonia-lyase: aspA (RSDT_0542).
